Pathway: Biosynthesis of secondary metabolites - Pseudomonas versuta (part 2 of 3)
KEGG pathway ppsy01110
Organism: Pseudomonas versuta (Prokaryotes > Bacteria > other Gammaproteobacteria > Pseudomonas)
Projected from a reference pathway through KEGG orthologs, so not all of it need apply to this organism.

Glyoxylate cycle (module M00012, partly present)
Step 3: cis-Aconitate <=> Isocitrate. Isocitrate <=> cis-Aconitate + H2O (R01900, EC 4.2.1.3). Catalysed by aconitate hydratase 2 / 2-methylisocitrate dehydratase: AOC04_13810; aconitate hydratase A / 2-methylisocitrate dehydratase: AOC04_05120.
Step 4: Isocitrate <=> Glyoxylate. Isocitrate <=> Succinate + Glyoxylate (R00479, EC 4.1.3.1). Catalysed by isocitrate/methylisocitrate lyase: AOC04_04625.
Step 5: Acetyl-CoA + Glyoxylate <=> (S)-Malate. (S)-Malate + CoA <=> Acetyl-CoA + H2O + Glyoxylate (R00472, EC 2.3.3.9). Catalysed by malate synthase: AOC04_22160.
Step 6: (S)-Malate <=> Oxaloacetate. Reaction R00342. No gene is listed for this step.

Pantothenate biosynthesis, valine/L-aspartate => pantothenate (module M00119, partly present)
Step 1: L-Valine <=> 3-Methyl-2-oxobutanoic acid. Reaction R01214 (AOC04_18365), as in step 5 of module M00019.
Step 2: 3-Methyl-2-oxobutanoic acid <=> 2-Dehydropantoate. 5,10-Methylenetetrahydrofolate + 3-Methyl-2-oxobutanoic acid + H2O <=> Tetrahydrofolate + 2-Dehydropantoate (R01226, EC 2.1.2.11). Catalysed by 3-methyl-2-oxobutanoate hydroxymethyltransferase: panB (AOC04_16710).
Step 3: 2-Dehydropantoate <=> (R)-Pantoate. (R)-Pantoate + NADP+ <=> 2-Dehydropantoate + NADPH + H+ (R02472, EC 1.1.1.169). Catalysed by 2-dehydropantoate 2-reductase: AOC04_13975.
Step 4: New starting compound: L-Aspartate <=> beta-Alanine. L-Aspartate <=> beta-Alanine + CO2 (R00489, EC 4.1.1.11, 4.1.1.15). Catalysed by glutamate decarboxylase: AOC04_00530; tyrosine decarboxylase / aspartate 1-decarboxylase: AOC04_17040.
Step 5: (R)-Pantoate + beta-Alanine <=> Pantothenate. ATP + (R)-Pantoate + beta-Alanine <=> AMP + Diphosphate + Pantothenate (R02473, EC 6.3.2.1). Catalysed by pantoate--beta-alanine ligase: AOC04_16715.

Trehalose biosynthesis, D-glucose-1P => trehalose (module M00565, partly present)
Step 1: D-Glucose 1-phosphate <=> ADP-glucose. Reaction R00948. No gene is listed for this step.
Step 2: ADP-glucose <=> Amylose. ADP-glucose + Amylose <=> ADP + Amylose (R02421, EC 2.4.1.21). Catalysed by starch synthase: AOC04_05790.
Step 3: Amylose <=> Starch (R02110, EC 2.4.1.18). Catalysed by 1,4-alpha-glucan branching enzyme: AOC04_05690.
Step 4: Starch <=> Maltodextrin. Starch + n H2O <=> (n+1) Maltodextrin (R11261, EC 3.2.1.68). Catalysed by isoamylase: AOC04_05765.
Step 5: Maltodextrin <=> 1-alpha-D-[(1->4)-alpha-D-Glucosyl](n-1)-alpha-D-glucopyranoside (R01824, EC 5.4.99.15). Catalysed by (1->4)-alpha-D-glucan 1-alpha-D-glucosylmutase: AOC04_05775.
Step 6: 1-alpha-D-[(1->4)-alpha-D-Glucosyl](n-1)-alpha-D-glucopyranoside <=> alpha,alpha-Trehalose. 1-alpha-D-[(1->4)-alpha-D-Glucosyl](n-1)-alpha-D-glucopyranoside + H2O <=> alpha,alpha-Trehalose + Maltodextrin (R11256, EC 3.2.1.141). Catalysed by maltooligosyltrehalose trehalohydrolase: AOC04_05785.

Ornithine-ammonia cycle (module M00978, partly present)
Step 1: Ammonia <=> L-Glutamine. ATP + L-Glutamate + Ammonia <=> ADP + Orthophosphate + L-Glutamine (R00253, EC 6.3.1.2). Catalysed by glutamine synthetase: AOC04_04085, AOC04_07750, AOC04_14210, AOC04_17115, glnA (AOC04_18980), AOC04_21195, AOC04_21205.
Step 2: L-Glutamine <=> Carbamoyl phosphate. 2 ATP + L-Glutamine + HCO3- + H2O <=> 2 ADP + Orthophosphate + L-Glutamate + Carbamoyl phosphate (R00575, EC 6.3.5.5). Catalysed by carbamoyl-phosphate synthase large subunit: carB (AOC04_16835); carbamoyl-phosphate synthase small subunit: AOC04_16840.
Step 3: Carbamoyl phosphate <=> L-Citrulline. Carbamoyl phosphate + L-Ornithine <=> Orthophosphate + L-Citrulline (R01398, EC 2.1.3.3). Catalysed by ornithine carbamoyltransferase: AOC04_01770, AOC04_14800.
Step 4: L-Citrulline <=> N-(L-Arginino)succinate. ATP + L-Citrulline + L-Aspartate <=> AMP + Diphosphate + N-(L-Arginino)succinate (R01954, EC 6.3.4.5). Catalysed by argininosuccinate synthase: AOC04_01805.
Step 5: N-(L-Arginino)succinate <=> L-Arginine. N-(L-Arginino)succinate <=> Fumarate + L-Arginine (R01086, EC 4.3.2.1). Catalysed by argininosuccinate lyase: AOC04_19620.
Step 6: L-Arginine <=> CO2 + Ammonia. Reaction R13308. No gene is listed for this step.

C10-C20 isoprenoid biosynthesis, bacteria (module M00364, partly present)
Step 1: Dimethylallyl diphosphate + Isopentenyl diphosphate <=> Geranyl diphosphate. Dimethylallyl diphosphate + Isopentenyl diphosphate <=> Diphosphate + Geranyl diphosphate (R01658, EC 2.5.1.1). Catalysed by geranylgeranyl diphosphate synthase, type II: AOC04_22940.
Step 2: Geranyl diphosphate + Isopentenyl diphosphate <=> trans,trans-Farnesyl diphosphate. Geranyl diphosphate + Isopentenyl diphosphate <=> Diphosphate + trans,trans-Farnesyl diphosphate (R02003, EC 2.5.1.10). Catalysed by geranylgeranyl diphosphate synthase, type II: AOC04_22940.
Step 3: trans,trans-Farnesyl diphosphate + Isopentenyl diphosphate <=> Geranylgeranyl diphosphate. trans,trans-Farnesyl diphosphate + Isopentenyl diphosphate <=> Diphosphate + Geranylgeranyl diphosphate (R02061, EC 2.5.1.29). Catalysed by geranylgeranyl diphosphate synthase, type II: AOC04_22940.

Further reactions
3-Oxo-OPC8-CoA <=> OPC6-CoA. OPC6-CoA + Acetyl-CoA <=> CoA + 3-Oxo-OPC8-CoA (R07891, EC 2.3.1.16). Catalysed by acetyl-CoA acyltransferase: AOC04_06375, AOC04_06395, fadA (AOC04_03750).
3-Oxo-OPC6-CoA <=> OPC4-CoA. OPC4-CoA + Acetyl-CoA <=> CoA + 3-Oxo-OPC6-CoA (R07895, EC 2.3.1.16). Catalysed by acetyl-CoA acyltransferase: AOC04_06375, AOC04_06395, fadA.
3-Oxo-OPC4-CoA <=> (+)-7-Isojasmonic acid CoA. (+)-7-Isojasmonic acid CoA + Acetyl-CoA <=> CoA + 3-Oxo-OPC4-CoA (R07899, EC 2.3.1.16). Catalysed by acetyl-CoA acyltransferase: AOC04_06375, AOC04_06395, fadA.
Acetyl-CoA <=> Acetoacetyl-CoA. 2 Acetyl-CoA <=> CoA + Acetoacetyl-CoA (R00238, EC 2.3.1.16, 2.3.1.9). Catalysed by acetyl-CoA C-acetyltransferase: AOC04_06375, AOC04_06395, AOC04_06510, AOC04_10100, AOC04_16730, AOC04_17480; acetyl-CoA acyltransferase: AOC04_06375, AOC04_06395, fadA.
(S)-3-Hydroxy-3-methylglutaryl-CoA <=> (R)-Mevalonate. (R)-Mevalonate + CoA + 2 NAD+ <=> (S)-3-Hydroxy-3-methylglutaryl-CoA + 2 NADH + 2 H+ (R02081, EC 1.1.1.88). Catalysed by hydroxymethylglutaryl-CoA reductase: AOC04_09630.
trans-Anhydromevalonate 5-phosphate <=> Isopentenyl phosphate. trans-Anhydromevalonate 5-phosphate <=> Isopentenyl phosphate + CO2 (R12895, EC 4.1.1.126). Catalysed by flavin prenyltransferase: AOC04_23065.
1,4-Dihydroxy-2-naphthoyl-CoA <=> 1,4-Dihydroxy-2-naphthoate. 1,4-Dihydroxy-2-naphthoyl-CoA + H2O <=> 1,4-Dihydroxy-2-naphthoate + CoA (R07262, EC 3.1.2.28). Catalysed by 1,4-dihydroxy-2-naphthoyl-CoA hydrolase: AOC04_13215.
2-Phosphoglycolate <=> Glycolate. 2-Phosphoglycolate + H2O <=> Glycolate + Orthophosphate (R01334, EC 3.1.3.18). Catalysed by phosphoglycolate phosphatase: AOC04_03100, AOC04_20415, AOC04_22450.
Glycolate + Oxygen <=> Glyoxylate + Hydrogen peroxide (R00475, EC 1.1.3.15). Catalysed by glycolate dehydrogenase FAD-linked subunit: AOC04_06685; glycolate dehydrogenase FAD-binding subunit: glcE (AOC04_06680); glycolate dehydrogenase iron-sulfur subunit: glcF (AOC04_06675).
Hydrogen peroxide <=> Oxygen. 2 Hydrogen peroxide <=> Oxygen + 2 H2O (R00009, EC 1.11.1.6). Catalysed by catalase: AOC04_00280, AOC04_07105, katE (AOC04_20890), AOC04_22795.
Glyoxylate + L-Glutamate <=> 2-Oxoglutarate + Glycine. Glycine + 2-Oxoglutarate <=> Glyoxylate + L-Glutamate (R00372, EC 2.6.1.-). Catalysed by 2-aminoadipate transaminase: AOC04_12345.
Glycine <=> L-Serine. 5,10-Methylenetetrahydrofolate + Glycine + H2O <=> Tetrahydrofolate + L-Serine (R00945, EC 2.1.2.1). Catalysed by glycine hydroxymethyltransferase: glyA (AOC04_00310), glyA (AOC04_22060).
Hydroxypyruvate <=> D-Glycerate. D-Glycerate + NAD+ <=> Hydroxypyruvate + NADH + H+ (R01388, EC 1.1.1.29, 1.1.1.81). Catalysed by glycerate dehydrogenase: AOC04_00820; glyoxylate/hydroxypyruvate/2-ketogluconate reductase: AOC04_15840; glyoxylate/hydroxypyruvate reductase: AOC04_11175.
Hydroxypyruvate <=> D-Glycerate. D-Glycerate + NADP+ <=> Hydroxypyruvate + NADPH + H+ (R01392, EC 1.1.1.79, 1.1.1.81). Catalysed by glyoxylate/hydroxypyruvate/2-ketogluconate reductase: AOC04_15840; glyoxylate/hydroxypyruvate reductase: AOC04_11175.
Glycine <=> Ammonia. Glycine + Tetrahydrofolate + NAD+ <=> 5,10-Methylenetetrahydrofolate + Ammonia + CO2 + NADH + H+ (R01221, EC 1.4.1.27). Catalysed by glycine cleavage system P protein (glycine dehydrogenase): AOC04_14825; dihydrolipoyl dehydrogenase: AOC04_04470, AOC04_11820, AOC04_22970; glycine cleavage system T protein (aminomethyltransferase): gcvT (AOC04_14835), AOC04_19375; glycine cleavage system H protein: AOC04_14820, AOC04_19370.
(S)-3-Acetyloctanal <=> 2-Methyl-3-n-amyl-dihydropyrrole. (S)-3-Acetyloctanal + Amino acid <=> 2-Methyl-3-n-amyl-dihydropyrrole + 2-Oxo acid (R11672, EC 2.6.1.-). Catalysed by 3-acetyloctanal aminotransferase: AOC04_17030.
Demethylmenaquinol <=> Menaquinol. Demethylmenaquinol + S-Adenosyl-L-methionine <=> Menaquinol + S-Adenosyl-L-homocysteine (R09736, EC 2.1.1.163). Catalysed by demethylmenaquinone methyltransferase / 2-methoxy-6-polyprenyl-1,4-benzoquinol methylase: ubiE.
D-Fructose 6-phosphate <=> D-Mannose 6-phosphate. D-Mannose 6-phosphate <=> D-Fructose 6-phosphate (R00772, EC 5.3.1.8). Catalysed by mannose-1-phosphate guanylyltransferase / mannose-6-phosphate isomerase: AOC04_03705, AOC04_15785.
D-Mannose 6-phosphate <=> D-Mannose 1-phosphate (R01818, EC 5.4.2.8). Catalysed by phosphomannomutase / phosphoglucomutase: AOC04_20665.
D-Mannose 1-phosphate <=> GDP-mannose. GTP + D-Mannose 1-phosphate <=> Diphosphate + GDP-mannose (R00885, EC 2.7.7.13). Catalysed by mannose-1-phosphate guanylyltransferase / mannose-6-phosphate isomerase: AOC04_03705, AOC04_15785.
Anthraniloyl-CoA <=> 2-Methylquinolin-4-ol. Anthraniloyl-CoA + 2 Malonyl-CoA <=> 2-Methylquinolin-4-ol + 3 CO2 + 3 CoA (R12049, EC 2.3.1.-). Catalysed by acyl carrier protein: AOC04_03140, AOC04_18450, AOC04_18455.
Indoleglycerol phosphate <=> Indole. Indoleglycerol phosphate <=> Indole + D-Glyceraldehyde 3-phosphate (R02340, EC 4.2.1.20). Catalysed by tryptophan synthase alpha chain: trpA; tryptophan synthase beta chain: AOC04_21115.
L-Methionine <=> S-Adenosyl-L-methionine. Orthophosphate + Diphosphate + S-Adenosyl-L-methionine <=> ATP + L-Methionine + H2O (R00177, EC 2.5.1.6). Catalysed by S-adenosylmethionine synthetase: AOC04_21830.
L-4-Hydroxyphenylglycine + L-Arginine + L-Serine <=> Nocardicin G. 5 ATP + 3 L-4-Hydroxyphenylglycine + L-Arginine + L-Serine + H2O <=> 5 AMP + 5 Diphosphate + Nocardicin G + L-4-Hydroxyphenylglycyl-L-arginine (R10880). Catalysed by MbtH protein: AOC04_10590.
N6-Hydroxy-L-lysine <=> N6-Acetyl-N6-hydroxy-L-lysine. Acetyl-CoA + N6-Hydroxy-L-lysine <=> CoA + N6-Acetyl-N6-hydroxy-L-lysine (R03168, EC 2.3.1.102). Catalysed by acetyl CoA:N6-hydroxylysine acetyl transferase: AOC04_10580.
L-Arogenate <=> L-Phenylalanine. L-Arogenate <=> L-Phenylalanine + H2O + CO2 (R00691, EC 4.2.1.51, 4.2.1.91). Catalysed by cyclohexadienyl dehydratase: AOC04_09270; chorismate mutase / prephenate dehydratase: AOC04_04835.
3-Dehydroshikimate <=> 3,4-Dihydroxybenzoate. 3-Dehydroshikimate <=> 3,4-Dihydroxybenzoate + H2O (R01627, EC 4.2.1.118). Catalysed by 3-dehydroshikimate dehydratase: AOC04_00215.
L-Glutamate + L-Cysteine => gamma-L-Glutamyl-L-cysteine. ATP + L-Glutamate + L-Cysteine <=> ADP + Orthophosphate + gamma-L-Glutamyl-L-cysteine (R00894, EC 6.3.2.2). Catalysed by glutamate---cysteine ligase: AOC04_18925.
trans,trans-Farnesyl diphosphate <=> di-trans,poly-cis-Undecaprenyl diphosphate. trans,trans-Farnesyl diphosphate + 8 Isopentenyl diphosphate <=> di-trans,poly-cis-Undecaprenyl diphosphate + 8 Diphosphate (R06447, EC 2.5.1.31). Catalysed by undecaprenyl diphosphate synthase: AOC04_15135.
trans,trans-Farnesyl diphosphate <=> all-trans-Octaprenyl diphosphate. trans,trans-Farnesyl diphosphate + 5 Isopentenyl diphosphate <=> all-trans-Octaprenyl diphosphate + 5 Diphosphate (R09248, EC 2.5.1.90). Catalysed by octaprenyl-diphosphate synthase: AOC04_00385.
Acyl-carrier protein + Malonyl-CoA <=> Malonyl-[acyl-carrier protein]. Malonyl-CoA + Acyl-carrier protein <=> CoA + Malonyl-[acyl-carrier protein] (R01626, EC 2.3.1.39). Catalysed by [acyl-carrier-protein] S-malonyltransferase: AOC04_03130.
Acetyl-CoA <=> Malonyl-CoA. ATP + Acetyl-CoA + HCO3- <=> ADP + Orthophosphate + Malonyl-CoA (R00742, EC 6.4.1.2). Catalysed by acetyl-CoA carboxylase, biotin carboxylase subunit: AOC04_17670; acetyl-CoA carboxylase carboxyl transferase subunit alpha: AOC04_15075; acetyl-CoA carboxylase carboxyl transferase subunit beta: AOC04_10040; acetyl-CoA carboxylase biotin carboxyl carrier protein: AOC04_17665.
Acetaldehyde <=> Acetate. Acetaldehyde + NAD+ + H2O <=> Acetate + NADH + H+ (R00710, EC 1.2.1.3). Catalysed by aldehyde dehydrogenase (NAD+): AOC04_08350.
Acetate <=> Acetyl-CoA. ATP + Acetate + CoA <=> AMP + Diphosphate + Acetyl-CoA (R00235, EC 6.2.1.1). Catalysed by acetyl-CoA synthetase: AOC04_06500, AOC04_14515.
Propanoyl-CoA + Acetyl-CoA <=> 2-Methylacetoacetyl-CoA. Propanoyl-CoA + Acetyl-CoA <=> CoA + 2-Methylacetoacetyl-CoA (R00927, EC 2.3.1.16). Catalysed by acetyl-CoA acyltransferase: AOC04_06375, AOC04_06395, fadA.
cis-beta-D-Glucosyl-2-hydroxycinnamate <=> cis-2-Hydroxycinnamate. cis-beta-D-Glucosyl-2-hydroxycinnamate + H2O <=> cis-2-Hydroxycinnamate + D-Glucose (R04998, EC 3.2.1.21). Catalysed by beta-glucosidase: AOC04_14130.
Acetaldehyde <=> Acetate. Acetaldehyde + NADP+ + H2O <=> Acetate + NADPH + H+ (R00711, EC 1.2.1.-). Catalysed by aldehyde dehydrogenase: AOC04_23050.
Malonyl-CoA <=> Dodecanoyl-[acyl-carrier protein]. Malonyl-CoA + Acetyl-CoA <=> Dodecanoyl-[acyl-carrier protein] (R11671). Catalysed by 3-oxoacyl-[acyl-carrier protein] reductase: fabG (AOC04_02295), fabG (AOC04_03135), AOC04_07580, AOC04_07725, AOC04_11295, AOC04_12475, fabG (AOC04_17485), fabG (AOC04_18530), AOC04_20365; enoyl-[acyl-carrier protein] reductase I: AOC04_13685; [acyl-carrier-protein] S-malonyltransferase: AOC04_03130.
4-Hydroxybenzoyl-CoA <=> 4-Hydroxybenzoate. 4-Hydroxybenzoyl-CoA + H2O <=> 4-Hydroxybenzoate + CoA (R01301, EC 3.1.2.23). Catalysed by 4-hydroxybenzoyl-CoA thioesterase: AOC04_13910.
L-Aspartate <=> Oxaloacetate. L-Aspartate + 2-Oxoglutarate <=> Oxaloacetate + L-Glutamate (R00355, EC 2.6.1.1). Catalysed by aspartate aminotransferase: AOC04_12810.
Oxaloacetate <=> Phosphoenolpyruvate. ATP + Oxaloacetate <=> ADP + Phosphoenolpyruvate + CO2 (R00341, EC 4.1.1.49). Catalysed by phosphoenolpyruvate carboxykinase (ATP): AOC04_18885.
Pyruvate <=> Phosphoenolpyruvate. ATP + Pyruvate <=> ADP + Phosphoenolpyruvate (R00200, EC 2.7.1.40). Catalysed by pyruvate kinase: AOC04_02860.
Pyruvate <=> Acetyl-CoA. Pyruvate + CoA + NAD+ <=> Acetyl-CoA + CO2 + NADH + H+ (R00209, EC 1.2.1.104). Catalysed by pyruvate dehydrogenase E1 component: aceE (AOC04_18375); dihydrolipoyl dehydrogenase: AOC04_04470, AOC04_11820, AOC04_22970; pyruvate dehydrogenase E2 component (dihydrolipoyllysine-residue acetyltransferase): AOC04_18380, AOC04_22965.
4-Coumarate <=> 4-Hydroxystyrene. 4-Coumarate <=> 4-Hydroxystyrene + CO2 (R02952, EC 4.1.1.102). Catalysed by flavin prenyltransferase: AOC04_23065.
Dopamine <=> 3,4-Dihydroxyphenylacetaldehyde. Dopamine + H2O + Oxygen <=> 3,4-Dihydroxyphenylacetaldehyde + Ammonia + Hydrogen peroxide (R04300, EC 1.4.3.21). Catalysed by primary-amine oxidase: tynA (AOC04_06075).
L-Tyrosine <=> 3-(4-Hydroxyphenyl)pyruvate. L-Tyrosine + 2-Oxoglutarate <=> 3-(4-Hydroxyphenyl)pyruvate + L-Glutamate (R00734, EC 2.6.1.1, 2.6.1.57, 2.6.1.9). Catalysed by aspartate aminotransferase: AOC04_12810; histidinol-phosphate aminotransferase: AOC04_04840, AOC04_16040; aromatic-amino-acid transaminase: AOC04_10480.
L-Tyrosine <=> Tyramine. L-Tyrosine <=> Tyramine + CO2 (R00736, EC 4.1.1.25). Catalysed by tyrosine decarboxylase / aspartate 1-decarboxylase: AOC04_17040.
Dimethylallyl diphosphate <=> tRNA containing 6-isopentenyladenosine. Dimethylallyl diphosphate + tRNA adenine <=> Diphosphate + tRNA containing 6-isopentenyladenosine (R01122, EC 2.5.1.75). Catalysed by tRNA dimethylallyltransferase: miaA (AOC04_18100).
Dimethylallyl diphosphate <=> 1-Hydroxy-2-methyl-2-butenyl 4-diphosphate. Dimethylallyl diphosphate + 2 Oxidized ferredoxin + H2O <=> 1-Hydroxy-2-methyl-2-butenyl 4-diphosphate + 2 Reduced ferredoxin + 2 H+ (R08210, EC 1.17.7.4). Catalysed by 4-hydroxy-3-methylbut-2-en-1-yl diphosphate reductase: ispH.
Menaquinone <=> Menaquinol. Menaquinone + H+ + NADH <=> Menaquinol + NAD+ (R02964, EC 1.6.5.2). Catalysed by NAD(P)H dehydrogenase (quinone): AOC04_15885; NAD(P)H dehydrogenase (quinone): AOC04_02535.
2,3-Dihydroxybenzoate <=> Enterochelin. 6 ATP + 3 2,3-Dihydroxybenzoate + 3 L-Serine <=> Enterochelin + 6 AMP + 6 Diphosphate (R07644, EC 6.3.2.14). Catalysed by enterobactin synthetase component D / holo-[acyl-carrier protein] synthase: AOC04_02490.
Phylloquinol <=> Phylloquinone. Phylloquinone + NADH + H+ <=> Phylloquinol + NAD+ (R03816, EC 1.6.5.2). Catalysed by NAD(P)H dehydrogenase (quinone): AOC04_15885; NAD(P)H dehydrogenase (quinone): AOC04_02535.
Diacetyl <=> (S)-Acetoin. Diacetyl + NADH + H+ <=> (S)-Acetoin + NAD+ (R09078, EC 1.1.1.304). Catalysed by meso-butanediol dehydrogenase / (S,S)-butanediol dehydrogenase / diacetyl reductase: AOC04_22975; meso-butanediol dehydrogenase / (S,S)-butanediol dehydrogenase / diacetyl reductase: AOC04_07980.
L-Valine <=> 3-Methyl-2-oxobutanoic acid. L-Valine + Pyruvate <=> 3-Methyl-2-oxobutanoic acid + L-Alanine (R01215, EC 2.6.1.66). Catalysed by alanine-synthesizing transaminase: AOC04_03605.
L-Valine <=> 3-Methyl-2-oxobutanoic acid. L-Valine + H2O + NAD+ <=> 3-Methyl-2-oxobutanoic acid + Ammonia + NADH + H+ (R01434, EC 1.4.1.9). Catalysed by leucine dehydrogenase: AOC04_13560, AOC04_15895.
L-Isoleucine <=> (S)-3-Methyl-2-oxopentanoic acid. L-Isoleucine + NAD+ + H2O <=> (S)-3-Methyl-2-oxopentanoic acid + Ammonia + NADH + H+ (R02196, EC 1.4.1.9). Catalysed by leucine dehydrogenase: AOC04_13560, AOC04_15895.
2-Oxoglutarate <=> Succinyl-CoA. 2-Oxoglutarate + CoA + NAD+ <=> Succinyl-CoA + CO2 + NADH + H+ (R08549, EC 1.2.1.105). Catalysed by 2-oxoglutarate dehydrogenase E1 component: AOC04_04460; dihydrolipoyl dehydrogenase: AOC04_04470, AOC04_11820, AOC04_22970; 2-oxoglutarate dehydrogenase E2 component (dihydrolipoamide succinyltransferase): AOC04_04465.
L-Glutamate <=> 2-Oxoglutarate. 2 L-Glutamate + NADP+ <=> L-Glutamine + 2-Oxoglutarate + NADPH + H+ (R00114, EC 1.4.1.13). Catalysed by glutamate synthase (NADPH) large chain: gltB (AOC04_18630); glutamate synthase (NADPH) small chain: AOC04_18625.
L-Glutamate <=> L-Glutamyl 5-phosphate. ATP + L-Glutamate <=> ADP + L-Glutamyl 5-phosphate (R00239, EC 2.7.2.11). Catalysed by glutamate 5-kinase: AOC04_00405.
L-Glutamate <=> N-Acetyl-L-glutamate. Acetyl-CoA + L-Glutamate <=> CoA + N-Acetyl-L-glutamate (R00259, EC 2.3.1.1). Catalysed by glutamate N-acetyltransferase / amino-acid N-acetyltransferase: argJ (AOC04_02925); amino-acid N-acetyltransferase: AOC04_18930; N-acetylglutamate synthase: AOC04_06285.
N-Acetyl-L-glutamate <=> N-Acetyl-L-glutamate 5-phosphate. ATP + N-Acetyl-L-glutamate <=> ADP + N-Acetyl-L-glutamate 5-phosphate (R02649, EC 2.7.2.8). Catalysed by acetylglutamate kinase: AOC04_20670.
Uroporphyrinogen I <=> Coproporphyrinogen I. Uroporphyrinogen I <=> Coproporphyrinogen I + 4 CO2 (R04972, EC 4.1.1.37). Catalysed by uroporphyrinogen decarboxylase: hemE.
Protoporphyrin <=> Magnesium protoporphyrin. ATP + Protoporphyrin + Magnesium cation + H2O <=> ADP + Orthophosphate + Magnesium protoporphyrin + 2 H+ (R03877, EC 6.6.1.1). Catalysed by magnesium chelatase subunit I: AOC04_08470.
Heme <=> Heme O. Heme + H2O + trans,trans-Farnesyl diphosphate <=> Heme O + Diphosphate (R07411, EC 2.5.1.141). Catalysed by heme o synthase: AOC04_01135, AOC04_20865.
Heme O <=> Heme A. Heme O + H2O + 2 Acceptor <=> Heme A + 2 Reduced acceptor (R07412, EC 1.17.99.9). Catalysed by heme a synthase: AOC04_20860.
Heme <=> Biliverdin-IX-delta. Heme + 3 Reduced acceptor + 3 Oxygen <=> Biliverdin-IX-delta + CO + Fe2+ + 3 Acceptor + 3 H2O (R11816, EC 1.14.99.58). Catalysed by heme oxygenase (biliverdin-IX-beta and delta-forming): AOC04_14775; heme oxygenase (biliverdin-IX-beta and delta-forming): AOC04_02300.
3-Phospho-D-glycerate <=> 3-Phospho-D-glyceroyl phosphate. ATP + 3-Phospho-D-glycerate <=> ADP + 3-Phospho-D-glyceroyl phosphate (R01512, EC 2.7.2.3). Catalysed by phosphoglycerate kinase: AOC04_21850.
3-Phospho-D-glycerate <=> 3-Phosphonooxypyruvate. 3-Phospho-D-glycerate + NAD+ <=> 3-Phosphonooxypyruvate + NADH + H+ (R01513, EC 1.1.1.95). Catalysed by D-3-phosphoglycerate dehydrogenase / 2-oxoglutarate reductase: AOC04_06180, AOC04_21035.
Glycine <=> Hydrogen cyanide. Glycine + 2 Acceptor <=> Hydrogen cyanide + CO2 + 2 Reduced acceptor (R05704, EC 1.4.99.5). Catalysed by hydrogen cyanide synthase HcnA: AOC04_10135; hydrogen cyanide synthase HcnB: AOC04_10130; hydrogen cyanide synthase HcnC: AOC04_10125.
L-Serine <=> Pyruvate. L-Serine <=> Pyruvate + Ammonia (R00220, EC 4.3.1.17, 4.3.1.19). Catalysed by L-serine dehydratase: AOC04_14830, AOC04_21955; threonine dehydratase: AOC04_10310, AOC04_21335.
L-Serine <=> O-Phospho-L-serine. O-Phospho-L-serine + H2O <=> L-Serine + Orthophosphate (R00582, EC 3.1.3.3). Catalysed by phosphoserine phosphatase: AOC04_18170.
O-Phospho-L-serine <=> 3-Phosphonooxypyruvate. O-Phospho-L-serine + 2-Oxoglutarate <=> 3-Phosphonooxypyruvate + L-Glutamate (R04173, EC 2.6.1.52). Catalysed by phosphoserine aminotransferase: AOC04_04830.
L-Cystathionine <=> L-Homocysteine. L-Cystathionine + H2O <=> L-Homocysteine + Ammonia + Pyruvate (R01286, EC 4.4.1.13). Catalysed by cysteine-S-conjugate beta-lyase: AOC04_10910.
L-Homocysteine <=> L-Methionine. 5-Methyltetrahydrofolate + L-Homocysteine <=> Tetrahydrofolate + L-Methionine (R00946, EC 2.1.1.13). Catalysed by 5-methyltetrahydrofolate--homocysteine methyltransferase: AOC04_08090.
2-(2'-Methylthio)ethylmalic acid <=> 3-(2'-Methylthio)ethylmalic acid (R08620, EC 4.2.1.170). Catalysed by 3-isopropylmalate/(R)-2-methylmalate dehydratase large subunit: AOC04_10085.
2-Oxo-5-methylthiopentanoic acid <=> Homomethionine. 2-Oxo-5-methylthiopentanoic acid + L-Amino acid <=> Homomethionine + 2-Oxo acid (R08622, EC 2.6.1.-). Catalysed by branched-chain amino acid aminotransferase: AOC04_18365.
L-Homocysteine <=> L-Methionine. 5-Methyltetrahydropteroyltri-L-glutamate + L-Homocysteine <=> Tetrahydropteroyltri-L-glutamate + L-Methionine (R04405, EC 2.1.1.14). Catalysed by 5-methyltetrahydropteroyltriglutamate--homocysteine methyltransferase: AOC04_01650.
D-Glycerate <=> 2-Phospho-D-glycerate. D-Glycerate + ATP <=> 2-Phospho-D-glycerate + ADP (R08572, EC 2.7.1.165). Catalysed by glycerate 2-kinase: AOC04_08680.
2-Phospho-D-glycerate <=> Phosphoenolpyruvate. 2-Phospho-D-glycerate <=> Phosphoenolpyruvate + H2O (R00658, EC 4.2.1.11). Catalysed by enolase 1/2/3: eno (AOC04_15055).
2-Phospho-D-glycerate <=> 3-Phospho-D-glycerate (R01518, EC 5.4.2.12). Catalysed by 2,3-bisphosphoglycerate-independent phosphoglycerate mutase: AOC04_19025.
Ammonia <=> Carbamoyl phosphate. ATP + Ammonia + HCO3- <=> ADP + Carbamoyl phosphate + H2O (R00150, EC 2.7.2.2). Catalysed by carbamate kinase: AOC04_14805.
Ammonia <=> L-Glutamine. L-Glutamine + H2O <=> L-Glutamate + Ammonia (R00256, EC 3.5.1.2, 3.5.1.38, 6.3.5.5). Catalysed by glutaminase: AOC04_00525; carbamoyl-phosphate synthase large subunit: carB; carbamoyl-phosphate synthase small subunit: AOC04_16840; glutamin-(asparagin-)ase: AOC04_11755.
L-Proline <=> (S)-1-Pyrroline-5-carboxylate. L-Proline + NAD+ <=> (S)-1-Pyrroline-5-carboxylate + NADH + H+ (R01248, EC 1.5.1.2). Catalysed by pyrroline-5-carboxylate reductase: AOC04_21610.
L-Proline <=> (S)-1-Pyrroline-5-carboxylate. L-Proline + NADP+ <=> (S)-1-Pyrroline-5-carboxylate + NADPH + H+ (R01251, EC 1.5.1.2). Catalysed by pyrroline-5-carboxylate reductase: AOC04_21610.
L-Proline <=> (S)-1-Pyrroline-5-carboxylate. L-Proline + Quinone <=> (S)-1-Pyrroline-5-carboxylate + Hydroquinone (R01253, EC 1.5.5.2). Catalysed by RHH-type transcriptional regulator, proline utilization regulon repressor / proline dehydrogenase / delta 1-pyrroline-5-carboxylate dehydrogenase: putA (AOC04_18405).
ATP + Glycerol <=> ADP + sn-Glycerol 3-phosphate (R00847, EC 2.7.1.30). Catalysed by glycerol kinase: glpK (AOC04_01750), AOC04_07685.
Links Glycerol and Glycerone. Glycerol + NAD+ <=> Glycerone + NADH + H+ (R01034, EC 1.1.1.6). Catalysed by glycerol dehydrogenase: gldA (AOC04_06230).
Links D-Glyceraldehyde and D-Glycerate. D-Glyceraldehyde + NAD+ + H2O <=> D-Glycerate + NADH + H+ (R01752, EC 1.2.1.3). Catalysed by aldehyde dehydrogenase (NAD+): AOC04_08350.
CDP-diacylglycerol <=> Phosphatidylserine. CDP-diacylglycerol + L-Serine <=> CMP + Phosphatidylserine (R01800, EC 2.7.8.8). Catalysed by CDP-diacylglycerol---serine O-phosphatidyltransferase: pssA (AOC04_08685); CDP-diacylglycerol---serine O-phosphatidyltransferase: AOC04_16595.
Phosphatidylserine <=> Phosphatidylethanolamine. Phosphatidylserine <=> Phosphatidylethanolamine + CO2 (R02055, EC 4.1.1.65). Catalysed by phosphatidylserine decarboxylase: AOC04_18165.
Phosphatidate <=> CDP-diacylglycerol. CTP + Phosphatidate <=> Diphosphate + CDP-diacylglycerol (R01799, EC 2.7.7.41). Catalysed by phosphatidate cytidylyltransferase: AOC04_15130.
Phosphatidate <=> 1-Acyl-sn-glycerol 3-phosphate. Phosphatidate + CoA <=> 1-Acyl-sn-glycerol 3-phosphate + Acyl-CoA (R02241, EC 2.3.1.51). Catalysed by 1-acyl-sn-glycerol-3-phosphate acyltransferase: AOC04_03320, AOC04_20260.
1,2-Diacyl-sn-glycerol <=> Phosphatidate. ATP + 1,2-Diacyl-sn-glycerol <=> ADP + Phosphatidate (R02240, EC 2.7.1.107). Catalysed by diacylglycerol kinase (ATP): AOC04_02195.
ADP <=> ATP. ATP + NDP <=> ADP + Nucleoside triphosphate (R00331, EC 2.7.4.6). Catalysed by nucleoside-diphosphate kinase: AOC04_01440.
L-Glutamate 5-semialdehyde <=> L-Glutamyl 5-phosphate. L-Glutamate 5-semialdehyde + Orthophosphate + NADP+ <=> L-Glutamyl 5-phosphate + NADPH + H+ (R03313, EC 1.2.1.41). Catalysed by glutamate-5-semialdehyde dehydrogenase: AOC04_23110.
N-Acetyl-L-glutamate 5-semialdehyde <=> N-Acetyl-L-glutamate 5-phosphate. N-Acetyl-L-glutamate 5-semialdehyde + Orthophosphate + NADP+ <=> N-Acetyl-L-glutamate 5-phosphate + NADPH + H+ (R03443, EC 1.2.1.38). Catalysed by N-acetyl-gamma-glutamyl-phosphate reductase: AOC04_01245, AOC04_22520.
L-Ornithine <=> Putrescine. L-Ornithine <=> Putrescine + CO2 (R00670, EC 4.1.1.17). Catalysed by ornithine decarboxylase: AOC04_00660.
N-Methylputrescine <=> 1-Methylpyrrolinium. N-Methylputrescine + Oxygen + H+ <=> 1-Methylpyrrolinium + Hydrogen peroxide + Ammonia (R04027, EC 1.4.3.21). Catalysed by primary-amine oxidase: tynA.
